Kiwi (AsaLap/PlantGEMs): Metabolism of xenobiotics by cytochrome P450
Organism: an organism or community that the file does not name
19 reactions and 10 genes.

1. glutathione S-transferase, putative (R07002_c), EC 2.5.1.18, 5.2.1.-
   (1R,2S)-Naphthalene 1,2-oxide + Glutathione → (1R)-Hydroxy-(2R)-glutathionyl-1,2-dihydronaphthalene  (cytosol)
   Genes: PSS17621

2. glutathione S-transferase, putative (R07003_c), EC 2.5.1.18, 5.2.1.-
   (1S,2R)-Naphthalene 1,2-oxide + Glutathione → (1R)-Glutathionyl-(2R)-hydroxy-1,2-dihydronaphthalene  (cytosol)
   Genes: PSS17621

3. glutathione S-transferase, putative (R07004_c), EC 2.5.1.18, 5.2.1.-
   (1S,2R)-Naphthalene 1,2-oxide + Glutathione → (1S)-Hydroxy-(2S)-glutathionyl-1,2-dihydronaphthalene  (cytosol)
   Genes: PSS17621

4. glutathione S-transferase, putative (R07023_c), EC 2.5.1.18, 5.2.1.-
   1-Nitronaphthalene-7,8-oxide + Glutathione → 1-Nitro-7-hydroxy-8-glutathionyl-7,8-dihydronaphthalene  (cytosol)
   Genes: PSS17621

5. glutathione S-transferase, putative (R07024_c), EC 2.5.1.18, 5.2.1.-
   1-Nitronaphthalene-7,8-oxide + Glutathione → 1-Nitro-7-glutathionyl-8-hydroxy-7,8-dihydronaphthalene  (cytosol)
   Genes: PSS17621

6. glutathione S-transferase, putative (R07025_c), EC 2.5.1.18, 5.2.1.-
   1-Nitronaphthalene-5,6-oxide + Glutathione → 1-Nitro-5-hydroxy-6-glutathionyl-5,6-dihydronaphthalene  (cytosol)
   Genes: PSS17621

7. glutathione S-transferase, putative (R07026_c), EC 2.5.1.18, 5.2.1.-
   1-Nitronaphthalene-5,6-oxide + Glutathione → 1-Nitro-5-glutathionyl-6-hydroxy-5,6-dihydronaphthalene  (cytosol)
   Genes: PSS17621

8. glutathione S-transferase, putative (R07069_c), EC 2.5.1.18, 5.2.1.-
   Bromobenzene-3,4-oxide + Glutathione → 3,4-Dihydro-3-hydroxy-4-S-glutathionyl bromobenzene  (cytosol)
   Genes: PSS17621

9. glutathione S-transferase, putative (R07070_c), EC 2.5.1.18, 5.2.1.-
   Bromobenzene-2,3-oxide + Glutathione → 2,3-Dihydro-2-S-glutathionyl-3-hydroxy bromobenzene  (cytosol)
   Genes: PSS17621

10. glutathione S-transferase, putative (R07083_c), EC 2.5.1.18, 5.2.1.-
   Benzo[a]pyrene-4,5-oxide + Glutathione → 4,5-Dihydro-4-hydroxy-5-S-glutathionyl-benzo[a]pyrene  (cytosol)
   Genes: PSS17621

11. glutathione S-transferase, putative (R07084_c), EC 2.5.1.18, 5.2.1.-
   Benzo[a]pyrene-7,8-diol + Glutathione → 7,8-Dihydro-7-hydroxy-8-S-glutathionyl-benzo[a]pyrene + H2O_c  (cytosol)
   Genes: PSS17621

12. glutathione S-transferase, putative (R07091_c), EC 2.5.1.18, 5.2.1.-
   2,2-Dichloroacetaldehyde + Glutathione → S-(2,2-Dichloro-1-hydroxy)ethyl glutathione  (cytosol)
   Genes: PSS17621

13. glutathione S-transferase, putative (R07092_c), EC 2.5.1.18, 5.2.1.-
   1,1-Dichloroethylene epoxide + Glutathione → 2-(S-Glutathionyl)acetyl chloride + HCl  (cytosol)
   Genes: PSS17621

14. glutathione S-transferase, putative (R07094_c), EC 2.5.1.18, 5.2.1.-
   2-(S-Glutathionyl)acetyl chloride + Glutathione → 2-(S-Glutathionyl)acetyl glutathione + HCl  (cytosol)
   Genes: PSS17621

15. glutathione S-transferase, putative (R07093_c), EC 2.5.1.18, 5.2.1.-
   Chloroacetyl chloride + Glutathione → S-(2-Chloroacetyl)glutathione + HCl  (cytosol)
   Genes: PSS17621

16. glutathione S-transferase, putative (R07100_c), EC 2.5.1.18, 5.2.1.-
   Trichloroethene + Glutathione → S-(1,2-Dichlorovinyl)glutathione + HCl  (cytosol)
   Genes: PSS17621

17. alcohol dehydrogenase, putative (R07105_c), EC 1.1.1.284
   Chloral hydrate + NADH + H+_c → Trichloroethanol + NAD+ + H2O_c  (cytosol)
   Genes: PSR99863 or PSR99534 or PSR84658 or PSS26648 or PSR99534 or PSR99863 or PSR94899 or PSS14062 or PSS26648 or PSS19475 or PSS17488 or PSR84658 or PSR99534 or PSR99863 or PSR91399

18. glutathione S-transferase, putative (R07113_c), EC 2.5.1.18, 5.2.1.-
   1,2-Dibromoethane + Glutathione → Glutathione episulfonium ion + 2 Hydrobromic acid  (cytosol)
   Genes: PSS17621

19. glutathione S-transferase, putative (R07116_c), EC 2.5.1.18, 5.2.1.-
   2-Bromoacetaldehyde + Glutathione → S-(Formylmethyl)glutathione + Hydrobromic acid  (cytosol)
   Genes: PSS17621